Starch and sucrose metabolism in Acinetobacter baumannii strain 470.3347
Subsystem of iCN718 strain model 470.3347, a genome-scale metabolic model of Acinetobacter baumannii strain 470.3347. It holds 3 reactions and 2 genes.

1. Trehalose-6-phosphate hydrolase (TRE6PH), EC 3.2.1.122, 3.2.1.93
   H2O + Alpha,alpha'-Trehalose 6-phosphate => D-Glucose 6-phosphate + D-Glucose  (cytosol)

2. Alpha,alpha-trehalose-phosphate synthase (UDP-forming) (TRE6PS), EC 2.4.1.15
   D-Glucose 6-phosphate + UDPglucose <=> H+ + Alpha,alpha'-Trehalose 6-phosphate + UDP C9H11N2O12P2  (cytosol)
   Genes: ABAYE3007

3. Trehalose-phosphatase (TRE6PP), EC 3.1.3.12
   H2O + Alpha,alpha'-Trehalose 6-phosphate => Phosphate + Trehalose  (cytosol)
   Genes: ABAYE3006

Genes: ABAYE3007, ABAYE3006